One subsystem of SRR9222363.asm1 (Gibbons-Lab/2021_microbiome_course_data), a genome-scale metabolic model of an organism or community that the file does not name: 5 reactions and 8 genes.
The model file names no subsystems; reactions are grouped by the subsystem or pathway that their identifiers have in BiGG, VMH, KEGG or MetaCyc, so a group may be only a fragment of its pathway.

1. FRD5, EC 1.3.99.1
   Fumarate + Menaquinol 6 => Menaquinone 6 + Succinate  (cytosol)
   MetaNetX MNXR99640

2. 2-oxoglutarate synthase (rev), EC 1.2.7.3
   2-Oxoglutarate + CoA + Oxidized ferredoxin => H+ + CO2 + Reduced ferredoxin + Succinyl-CoA  (cytosol)
   Genes: k141_56_24 and k141_56_25
   MetaNetX MNXR102196

3. Pyruvate carboxylase, EC 6.4.1.1
   ATP + Bicarbonate + Pyruvate => ADP + H+ + Oxaloacetate + Phosphate  (cytosol)
   Genes: k141_144_2 or k141_36_28 or k141_81_39 or (k141_144_2 and k141_36_27)
   Rhea 20844, 20845; KEGG R00344; MetaNetX MNXR102391

4. Pyruvate dehydrogenase (dihydrolipoamide dehydrogenase) reversible, EC 1.8.1.4
   Dihydrolipoamide + NAD+ => H+ + Lipoamide + NADH  (cytosol)
   Genes: k141_144_233 or k141_25_122
   Rhea 33059, 33060; KEGG R01698; MetaNetX MNXR100066

5. Oxoglutarate dehydrogenase (lipoamide), EC 1.2.4.2
   2-Oxoglutarate + H+ + Lipoamide <=> CO2 + S Succinyldihydrolipoamide  (cytosol)
   MetaNetX MNXR95657

Genes: k141_56_24, k141_56_25, k141_144_2, k141_36_28, k141_81_39, k141_36_27, k141_144_233, k141_25_122

Subsystem: TCA cycle